Pathway: Sphingolipid metabolism - Labrenzia sp. VG12
KEGG pathway labr00600
Organism: Labrenzia sp. VG12 (Prokaryotes > Bacteria > Alphaproteobacteria > Labrenzia)
The steps and any description are KEGG's general ones. This genome's genes are matched to them by orthology.
Class: Metabolism > Lipid metabolism

## Reactions
- Digalactosylceramide => Galactosylceramide. Digalactosylceramide + H2O <=> Galactosylceramide + D-Galactose (R04019, EC 3.2.1.22). Catalysed by alpha-galactosidase: CHH27_15170.
- Gangliotriaosylceramide-II3 sulfate => Lactosylceramide sulfate. Gangliotriaosylceramide-II3 sulfate + H2O <=> Lactosylceramide sulfate + N-Acetyl-D-galactosamine (R12963, EC 3.2.1.52). Catalysed by hexosaminidase: CHH27_04905.
- Globoside => alpha-D-Galactosyl-(1->4)-beta-D-galactosyl-(1->4)-beta-D-glucosyl-(1<->1)-ceramide. alpha-D-Galactosyl-(1->4)-beta-D-galactosyl-(1->4)-beta-D-glucosyl-(1<->1)-ceramide + N-Acetyl-D-galactosamine <=> Globoside + H2O (R04184, EC 3.2.1.52). Catalysed by hexosaminidase: CHH27_04905.
- alpha-D-Galactosyl-(1->4)-beta-D-galactosyl-(1->4)-beta-D-glucosyl-(1<->1)-ceramide => Lactosylceramide. alpha-D-Galactosyl-(1->4)-beta-D-galactosyl-(1->4)-beta-D-glucosyl-(1<->1)-ceramide + H2O <=> D-Galactose + Lactosylceramide (R03618, EC 3.2.1.22). Catalysed by alpha-galactosidase: CHH27_15170.
- N-Acetyl-D-galactosaminyl-(N-acetylneuraminyl)-D-galactosyl-D-glucosylceramide => GM3. N-Acetyl-D-galactosaminyl-(N-acetylneuraminyl)-D-galactosyl-D-glucosylceramide + H2O <=> GM3 + N-Acetyl-D-galactosamine (R04586, EC 3.2.1.52). Catalysed by hexosaminidase: CHH27_04905.
- GA2 => Lactosylceramide. GA2 + H2O <=> Lactosylceramide + N-Acetyl-D-galactosamine (R03492, EC 3.2.1.52). Catalysed by hexosaminidase: CHH27_04905.
